# Inositol phosphate metabolism - Burkholderia pseudomallei MSHR346
KEGG pathway bpr00562
Organism: Burkholderia pseudomallei MSHR346 (Prokaryotes > Bacteria > Betaproteobacteria > Burkholderia)
Projected from a reference pathway through KEGG orthologs, so not all of it need apply to this organism.
Class: Metabolism > Carbohydrate metabolism

Reactions
  1D-myo-Inositol 3-phosphate => myo-Inositol. 1D-myo-Inositol 3-phosphate + H2O <=> myo-Inositol + Orthophosphate (R01187, EC 3.1.3.25). Catalysed by myo-inositol-1(or 4)-monophosphatase: GBP346_A2674.
  1-Phosphatidyl-D-myo-inositol => Inositol 1-phosphate. 1-Phosphatidyl-D-myo-inositol + H2O <=> Inositol 1-phosphate + 1,2-Diacyl-sn-glycerol (R03332, EC 3.1.4.3). Catalysed by phospholipase C: GBP346_A0278.
  Inositol 1-phosphate => myo-Inositol. Inositol 1-phosphate + H2O <=> myo-Inositol + Orthophosphate (R01185, EC 3.1.3.25). Catalysed by myo-inositol-1(or 4)-monophosphatase: GBP346_A2674.
  myo-Inositol 4-phosphate => myo-Inositol. myo-Inositol 4-phosphate + H2O <=> myo-Inositol + Orthophosphate (R01186, EC 3.1.3.25). Catalysed by myo-inositol-1(or 4)-monophosphatase: GBP346_A2674.
